One subsystem of AGORA 1.03 Ruminococcus lactaris ATCC 29176, a genome-scale metabolic model of Ruminococcus lactaris ATCC 29176: 7 reactions and 5 genes.

1. DCMP Deaminase, EC 3.5.4.12
   dCMP + H2O + H+ <-> dUMP + Ammonium  (cytosol)
   Genes: 471875.6.peg.10

2. Deoxycytidine Deaminase, EC 3.5.4.5
   Deoxycytidine + H2O + H+ -> Deoxyuridine + Ammonium  (cytosol)
   Genes: 471875.6.peg.2480

3. DUTP Diphosphatase, EC 3.6.1.-, 3.6.1.23, 3.6.1.9
   dUTP + H2O -> dUMP + H+ + Diphosphate  (cytosol)
   Genes: 471875.6.peg.794

4. P1,P4-Bis(5-nucleosyl)-tetraphosphate nucleotidohydrolase
   H2O + P1,P4-Bis(5-uridyl) tetraphosphate; UppppU <-> 2 H+ + UMP + UTP  (cytosol)
   Genes: 471875.6.peg.125

5. Cytidine Deaminase, EC 3.5.4.5
   Cytidine + H2O + H+ -> Ammonium + Uridine  (cytosol)
   Genes: 471875.6.peg.2480

6. Pyrimidine-Nucleoside Phosphorylase (Uracil), EC 2.4.2.2, 2.4.2.3
   phosphate + Uridine <-> alpha-D-Ribose 1-phosphate + uracil  (cytosol)
   Genes: 471875.6.peg.2098

7. pyrimidine nucleoside phosphorylase cytosine
   cytosine + alpha-D-Ribose 1-phosphate <-> Cytidine + phosphate  (cytosol)
   Genes: 471875.6.peg.2098

Genes: 471875.6.peg.2480, 471875.6.peg.10, 471875.6.peg.794, 471875.6.peg.2098, 471875.6.peg.125

Subsystem: Pyrimidine catabolism